Lactobacillus plantarum strain Nizo3892 (Tjmoutinho/Lactobacillus): Lysine biosynthesis
Organism: Lactiplantibacillus plantarum
7 reactions and 4 genes.
The model file names no subsystems; reactions are grouped by the subsystem or pathway that their identifiers have in BiGG, VMH, KEGG or MetaCyc, so a group may be only a fragment of its pathway.

reaction | equation | compartment | EC | gene rule | PMID
N6-Acetyl-LL-2,6-diaminoheptanedioate amidohydrolase | H2O + N-acetyl-LL-2,6-diaminopimelate ⇌ Acetate + LL-2,6-Diaminopimelate | cytosol | 3.5.1.47 | 1590_._225_._peg_._2041 | -
LL-2,6-Diaminoheptanedioate 2-epimerase | LL-2,6-Diaminopimelate ⇌ meso-2,6-Diaminopimelate | cytosol | 5.1.1.7 | 1590_._225_._peg_._776 | -
meso-2,6-diaminoheptanedioate carboxy-lyase (L-lysine-forming) | H+ + meso-2,6-Diaminopimelate ⇌ CO2 + L-Lysine | cytosol | 4.1.1.20 | 1590_._225_._peg_._387 | -
UDP-N-acetylmuramoyl-L-alanyl-D-glutamate:(L)-meso-2,6-diaminoheptanedioate gamma-ligase (ADP-forming) | ATP + meso-2,6-Diaminopimelate + UDP-N-acetylmuramoyl-L-alanyl-D-glutamate → ADP + Phosphate + H+ + UDP-N-acetylmuramoyl-L-alanyl-D-gamma-glutamyl-meso-2-6-diaminopimelate | cytosol | 6.3.2.13 | - | -
UDP-N-acetylmuramoyl-L-alanyl-D-glutamyl-meso-2,6-diaminoheptanedioate:D-alanyl-D-alanine ligase(ADP-forming) | ATP + Ala-Ala + UDP-N-acetylmuramoyl-L-alanyl-D-gamma-glutamyl-meso-2-6-diaminopimelate → ADP + Phosphate + H+ + UDP-N-acetylmuramoyl-L-alanyl-D-glutamyl-6-carboxy-L-lysyl-D-alanyl- D-alanine | cytosol | 6.3.2.10, 6.3.2.15 | - | -
rxn03012 | L-2-Amino-6-oxopimelate → H2O + H+ + tetrahydrodipicolinate | cytosol | 3.5.99.- | - | -
Acetyl-CoA:L-2,3,4,5-tetrahydrodipicolinate N2-acetyltransferase | H2O + Acetyl-CoA + tetrahydrodipicolinate ⇌ CoA + L-2-Acetamido-6-oxopimelate | cytosol | 2.3.1.89 | 1590_._225_._peg_._2040 | -